105841.0 (lanl/friendlyNets): Fatty Acid Degradation
Organism: Anaerostipes caccae
9 reactions and 5 genes.
The model file names no subsystems; reactions are grouped by the subsystem or pathway that their identifiers have in BiGG, VMH, KEGG or MetaCyc, so a group may be only a fragment of its pathway.

1. Octanoyl-CoA:oxygen 2-oxidoreductase, EC 1.3.3.6, 1.3.99.-, 1.3.99.13
   FAD + Octanoyl-CoA + H+ <=> FADH2 + (2E)-Octenoyl-CoA  (cytosol)
   Genes: UBS42539.1

2. (S)-3-Hydroxybutanoyl-CoA:NAD+ oxidoreductase, EC 1.1.1.211, 1.1.1.35
   NAD + (S)-3-Hydroxybutyryl-CoA <=> NADH + H+ + Acetoacetyl-CoA  (cytosol)
   Genes: UBS41352.1

3. Acetyl-CoA:acetyl-CoA C-acetyltransferase, EC 2.3.1.9
   2 Acetyl-CoA <=> CoA + Acetoacetyl-CoA  (cytosol)
   Genes: UBS42742.1 or UBS42742.1

4. Lauroyl-CoA:(acceptor) 2,3-oxidoreductase, EC 1.3.3.6, 1.3.99.-, 1.3.99.13
   Lauroyl-CoA + FAD + H+ <=> (2E)-Dodecenoyl-CoA + FADH2  (cytosol)
   Genes: UBS42539.1

5. Decanoyl-CoA:(acceptor) 2,3-oxidoreductase, EC 1.3.3.6, 1.3.99.-, 1.3.99.13
   Decanoyl-CoA + FAD + H+ <=> FADH2 + (2E)-Decenoyl-CoA  (cytosol)
   Genes: UBS42539.1

6. Palmitoyl-CoA:oxygen 2-oxidoreductase, EC 1.3.3.6, 1.3.8.9, 1.3.99.-
   Palmitoyl-CoA + FAD + H+ <=> FADH2 + (2E)-Hexadecenoyl-CoA  (cytosol)
   Genes: UBS42539.1

7. Hexanoyl-CoA:(acceptor) 2,3-oxidoreductase, EC 1.3.3.6, 1.3.8.1, 1.3.99.-
   FAD + H+ + Hexanoyl-CoA <=> (2E)-Hexenoyl-CoA + FADH2  (cytosol)
   Genes: UBS42539.1

8. (S)-3-Hydroxybutanoyl-CoA hydro-lyase, EC 4.2.1.-, 4.2.1.17, 4.2.1.55
   (S)-3-Hydroxybutyryl-CoA <=> H2O + Crotonyl-CoA  (cytosol)
   Genes: UBS41352.1

9. Butanoyl-CoA:oxygen 2-oxidoreductase, EC 1.3.3.6, 1.3.8.1, 1.3.99.-
   Crotonyl-CoA + FADH2 => FAD + H+ + Butyryl-CoA  (cytosol)
   Genes: UBS42539.1 or UBS43874.1 or UBS41865.1

Genes: UBS42539.1, UBS41352.1, UBS42742.1, UBS43874.1, UBS41865.1